Pathway: Phenylalanine metabolism - Pseudomonas sp. RU47
KEGG pathway psru00360
Organism: Pseudomonas sp. RU47 (Prokaryotes > Bacteria > other Gammaproteobacteria > Pseudomonas)
The steps and any description are KEGG's general ones. This genome's genes are matched to them by orthology.
Only part of this genome's gene assignments is listed here.
Class: Metabolism > Amino acid metabolism

Reactions
  L-Phenylalanine => 2-Phenylacetamide. L-Phenylalanine + Oxygen <=> 2-Phenylacetamide + CO2 (R00698, EC 1.11.1.21). Catalysed by catalase-peroxidase: katG (CCX46_17500).
